# De Novo Triacylglycerol Biosynthesis TG(18:0/18:3(6Z,9Z,12Z)/18:1(11Z)) (SMP0152396)

Organism: Bos taurus
Category: Metabolite Pathway / Metabolic
Propagated by homology from SMP0018606

## Reactions among these elements
1. Dihydroxyacetone phosphate + NADH => Glycerol 3-phosphate + NAD; catalysed by Glycerol-3-phosphate dehydrogenase [NAD(+)], cytoplasmic (GPD1)
2. Stearoyl-CoA + Glycerol 3-phosphate => Coenzyme A + LysoPA(18:0/0:0); catalysed by Glycerol-3-phosphate acyltransferase (GNPAT), glycerol-3-phosphate acyltransferase
3. LysoPA(18:0/0:0) + γ-Linolenoyl-CoA => Coenzyme A + PA(18:0/18:3(6Z,9Z,12Z)); catalysed by 1-Acyl-sn-glycerol-3-phosphate acyltransferase (AGPAT1)
4. PA(18:0/18:3(6Z,9Z,12Z)) + Water => DG(18:0/18:3(6Z,9Z,12Z)/0:0) + Phosphate; catalysed by Phosphatidate phosphatase
5. DG(18:0/18:3(6Z,9Z,12Z)/0:0) + cis-Vaccenoyl-CoA => TG(18:0/18:3(6Z,9Z,12Z)/18:1(11Z)) + Coenzyme A; catalysed by Diacylglycerol O-acyltransferase

## Proteins
Glycerol-3-phosphate dehydrogenase [NAD(+)], cytoplasmic (GPD1, Q5EA88)

## Metabolites
cis-Vaccenoyl-CoA; Coenzyme A; DG(18:0/18:3(6Z,9Z,12Z)/0:0); Dihydroxyacetone phosphate; Glycerol 3-phosphate; Hydrogen Ion; LysoPA(18:0/0:0); NAD; NADH; PA(18:0/18:3(6Z,9Z,12Z)); Phosphate; Stearoyl-CoA; TG(18:0/18:3(6Z,9Z,12Z)/18:1(11Z)); Water; γ-Linolenoyl-CoA

## Description
A triglyceride (TG, triacylglycerol, TAG, or triacylglyceride) is an ester derived from glycerol and three fatty acids. Triglycerides are the main constituents of body fat in humans and other animals, as well as vegetable fat. They are also present in the blood to enable the bidirectional transference of adipose fat and blood glucose from the liver, and are a major component of human skin oils. (Wikipedia) De novo biosynthesis of triglycerides is also known as the phosphatidic acid pathway, and it is mainly associated with the liver and adipose tissue. All membrane-localized enzymes are coloured dark green in the image. First, dihydroxyacetone phosphate (or glycerone phosphate) from glycolysis is used by the cytosolic enzyme glycerol-3-phosphate dehydrogenase [NAD(+)] to synthesize sn-glycerol 3-phosphate. Second, the mitochondrial outer membrane enzyme glycerol-3-phosphate acyltransferase esterifies an acyl-group to the sn-1 position of sn-glycerol 3-phosphate to form 1-acyl-sn-glycerol 3-phosphate (lysophosphatidic acid or LPA). The next three steps are localized to the endoplasmic reticulum membrane. The enzyme 1-acyl-sn-glycerol-3-phosphate acyltransferase converts LPA into phosphatidic acid (1,2-diacyl-sn-glycerol 3-phosphate) by esterifying an acyl-group to the sn-2 position of the glycerol backbone. Next, magnesium-dependent phosphatidate phosphatase catalyzes the conversion of phosphatidic acid into diacylglycerol. Last, the enzyme diacylglycerol O-acyltransferase synthesizes triacylglycerol from diacylglycerol and a fatty acyl-CoA.

## References
PMID 16305752, PMID 16276094, PMID 11860120, PMID 19393038, PMID 11827942, PMID 12077321